metabat1.59 (gzampieri/syntrophy): Cysteine and methionine metabolism
Organism: an organism or community that the file does not name
11 reactions and 7 genes.
The model file names no subsystems; reactions are grouped by the subsystem or pathway that their identifiers have in BiGG, VMH, KEGG or MetaCyc, so a group may be only a fragment of its pathway.

1. S-Adenosyl-L-homocysteine hydrolase (rxn00141_c0), EC 3.3.1.1
   H2O + S-Adenosyl-homocysteine <-> Adenosine + Homocysteine  (cytosol)
   Genes: metabat1_59__contig889_532
   KEGG R00192; MetaNetX MNXR95492

2. 5-Methyltetrahydrofolate:L-homocysteine S-methyltransferase (rxn00693_c0), EC 2.1.1.13
   Homocysteine + 5-Methyltetrahydrofolate -> L-Methionine + Tetrahydrofolate  (cytosol)
   Genes: metabat1_59__contig889_1377
   KEGG R00946; MetaNetX MNXR101481

3. ATP:L-methionine S-adenosyltransferase (rxn00126_c0), EC 2.5.1.6, 2.4.2.13
   H2O + ATP + L-Methionine -> H+ + Phosphate + PPi + S-Adenosyl-L-methionine  (cytosol)
   Genes: metabat1_59__contig889_804
   KEGG R00177; MetaNetX MNXR101407

4. 5-Methyltetrahydropteroyltri-L-glutamate:L-homocysteine S-methyltransferase (rxn03052_c0), EC 2.1.1.14
   Homocysteine + 5-Methyltetrahydropteroyltri-L-glutamate -> L-Methionine + Tetrahydropteroyltri-L-glutamate  (cytosol)
   Genes: metabat1_59__contig889_1377
   KEGG R04405; MetaNetX MNXR101555

5. L-Cysteine:2-oxoglutarate aminotransferase (rxn00647_c0), EC 2.6.1.1
   2-Oxoglutarate + L-Cysteine <-> L-Glutamate + Mercaptopyruvate  (cytosol)
   Genes: metabat1_59__contig889_293
   KEGG R00895, R00896; MetaNetX MNXR96990

6. L-Cysteate:2-oxoglutarate aminotransferase (rxn01757_c0), EC 2.6.1.1
   2-Oxoglutarate + L-Cysteate <-> L-Glutamate + 3-Sulfopyruvate  (cytosol)
   Genes: metabat1_59__contig889_293
   KEGG R02433; MetaNetX MNXR95161

7. 3-Sulfino-L-alanine:2-oxoglutarate aminotransferase (rxn01906_c0), EC 2.6.1.1
   2-Oxoglutarate + 3-Sulfinoalanine <-> L-Glutamate + 3-Sulfinopyruvate  (cytosol)
   Genes: metabat1_59__contig889_293
   KEGG R02619; MetaNetX MNXR107620

8. (R)-2-hydroxyacid:NAD+ oxidoreductase (rxn04934_c0), EC 1.1.1.337
   NAD + (2R)-3-Sulfolactate <-> H+ + NADH + 3-Sulfopyruvate  (cytosol)
   Genes: metabat1_59__contig889_955
   KEGG R07136; MetaNetX MNXR110837

9. S-methyl-5'-thioadenosine:phosphate S-methyl-5-thio-alpha-D-ribosyl-transferase (rxn01022_c0), EC 2.4.2.28
   Phosphate + 5-Methylthioadenosine <-> Adenine + methylthioribose-1-phosphate  (cytosol)
   Genes: metabat1_59__contig889_575
   KEGG R01402; MetaNetX MNXR101745

10. 5-Methylthio-5-deoxy-D-ribose-1-phosphate ketol-isomerase (rxn03057_c0), EC 5.3.1.23
   methylthioribose-1-phosphate <-> methylthioribulose-1-phosphate  (cytosol)
   Genes: metabat1_59__contig889_310
   KEGG R04420; MetaNetX MNXR101759

11. Succinyl-CoA:L-homoserine O-succinyltransferase (rxn01304_c0), EC 2.3.1.46
   Succinyl-CoA + L-Homoserine -> CoA + O-Succinyl-L-homoserine  (cytosol)
   KEGG R01777; MetaNetX MNXR100741